One subsystem of Pichia pastoris (Schwebus/DTU_Biobuilders_2021), a genome-scale metabolic model of Komagataella pastoris: 14 reactions and 114 genes.

reaction | equation | compartment | EC | gene rule | PMID
ATPase | ATP_C10H16N5O13P3 + H2O_H2O => ADP_C10H15N5O10P2 + Orthophosphate_H3PO4 | cytosol | - | PAS_chr3_0342 or PAS_chr1-3_0195 or PAS_chr1-1_0002 or PAS_chr1-1_0054 or PAS_chr1-1_0079 or PAS_chr1-1_0114 or PAS_chr1-1_0117 or PAS_chr1-1_0299 or PAS_chr1-1_0428 or PAS_chr1-4_0233 or PAS_chr1-4_0519 or PAS_chr2-1_0011 or PAS_chr2-1_0807 or PAS_chr2-1_0057 or PAS_chr2-1_0813 or PAS_chr2-1_0710 or PAS_chr2-1_0756 or PAS_chr3_0342 or PAS_chr3_0731 or PAS_chr3_0881 or PAS_chr3_0918 or PAS_chr3_1006 or PAS_chr3_1091 or (PAS_chr4_0736 and PAS_chr4_0731 and PAS_chr4_0226 and PAS_chr4_0300 and PAS_chr4_0387) or (PAS_chr4_0419 and PAS_chr4_0732) | -
ATPase | ATP_C10H16N5O13P3 + H2O_H2O => ADP_C10H15N5O10P2 + Orthophosphate_H3PO4 | golgi | - | PAS_chr1-4_0325 or PAS_chr4_0662 | -
ATPase | ATP_C10H16N5O13P3 + H2O_H2O => ADP_C10H15N5O10P2 + Orthophosphate_H3PO4 | cytosol | - | PAS_chr1-1_0087 or PAS_chr1-1_0187 or PAS_chr1-4_0051 or PAS_chr1-4_0118 or PAS_FragB_0039 or PAS_chr2-2_0287 or PAS_chr2-2_0128 or PAS_chr3_0219 or PAS_chr3_0224 or PAS_chr3_0496 or PAS_chr3_0545 or PAS_chr4_0109 or PAS_chr4_0143 or PAS_chr4_0241 or PAS_chr4_0279 or PAS_chr4_0405 or PAS_chr4_0552 | -
ATPase | ATP_C10H16N5O13P3 + H2O_H2O => ADP_C10H15N5O10P2 + Orthophosphate_H3PO4 | ER | - | PAS_chr2-1_0140 or PAS_chr3_0230 or PAS_chr3_0368 or PAS_FragD_0026 | -
ATP phosphohydrolase (H+/K+-exchanging) | ATP_C10H16N5O13P3 [vacuole] + H2O_H2O [vacuole] + 3 H+_H [vacuole] => 2 H+_H [cytosol] + ADP_C10H15N5O10P2 [vacuole] + Orthophosphate_H3PO4 [vacuole] | several | - | PAS_chr3_0704 and PAS_chr4_0990 and PAS_chr1-1_0195 and PAS_chr3_1236 and PAS_chr2-1_0687 and PAS_c131_0021 and PAS_chr3_1040 and PAS_chr1-3_0066 and PAS_chr2-2_0227 and PAS_chr4_0255 and PAS_chr4_0674 and PAS_chr1-1_0309 and PAS_chr2-1_0246 | -
ATP phosphohydrolase (H+/K+-exchanging) | 2 H+_H [cytosol] + ADP_C10H15N5O10P2 [mitochondrion] + Orthophosphate_H3PO4 [mitochondrion] => 3 H+_H [mitochondrion] + ATP_C10H16N5O13P3 [mitochondrion] + H2O_H2O [mitochondrion] | several | - | PAS_chr1-1_0191 and PAS_chr1-1_0484 and PAS_chr1-4_0445 and PAS_chr1-4_0465 and PAS_chr2-1_0612 and PAS_chr2-2_0165 and PAS_chr3_0460 and PAS_chr3_1236 and PAS_chr3_1236 and PAS_chr4_0990 | -
Ubiquinol:ferricytochrome-c oxidoreductase | 2 Ferricytochrome c_C42H44FeN8O8S2R4 [mitochondrion] + 2 H+_H [mitochondrion] + Ubiquinol_C14H20O4(C5H8)n [mitochondrion] => 2 H+_H [cytosol] + 2 Ferrocytochrome c_C42H44FeN8O8S2R4 [mitochondrion] + Ubiquinone_C14H18O4(C5H8)n [mitochondrion] | several | - | PAS_chr2-1_0850 and PAS_chr1-1_0322 and PAS_chr1-1_0322 and PAS_chr1-4_0313 | -
Ferrocytochrome-c:oxygen oxidoreductase | 4 Ferrocytochrome c_C42H44FeN8O8S2R4 [mitochondrion] + 8 H+_H [mitochondrion] + Oxygen_O2 [mitochondrion] => 4 H+_H [cytosol] + 4 Ferricytochrome c_C42H44FeN8O8S2R4 [mitochondrion] + 2 H2O_H2O [mitochondrion] | several | - | PAS_chr3_0824 and PAS_chr3_0615 and PAS_chr2-1_0363 and PAS_chr4_0422 and PAS_chr2-2_0266 and PAS_chr2-1_0115 and PAS_chr2-1_0226 and PAS_chr2-1_0344 and PAS_chr2-2_0092 and PAS_chr3_0428 and PAS_chr3_0745 and PAS_chr4_0449 and PAS_chr4_0744 | -
ATPase | ATP_C10H16N5O13P3 + H2O_H2O => ADP_C10H15N5O10P2 + Orthophosphate_H3PO4 | mitochondrion | - | PAS_chr3_0365 or PAS_chr3_0402 | -
diphosphate phosphohydrolase | H2O_H2O + Diphosphate_P2H4O7 => H+_H + 2 Orthophosphate_H3PO4 | mitochondrion | - | PAS_chr1-3_0070 | -
NADH:ubiquinone oxidoreductase | H+_H + NADH_C21H29N7O14P2 + Ubiquinone_C14H18O4(C5H8)n => NAD+_C21H28N7O14P2 + Ubiquinol_C14H20O4(C5H8)n | mitochondrion | - | PAS_chr2-1_0456 and PAS_chr3_0808 and PAS_chr4_0120 and PAS_chr2-2_0366 and PAS_chr2-2_0235 and PAS_chr3_0585 and PAS_chr3_0619 and PAS_chr2-2_0462 and PAS_chr2-1_0359 and PAS_chr1-4_0575 and PAS_chr1-4_0371 and PAS_chr4_0535 and PAS_chr4_0355 and PAS_chr3_1188 and PAS_chr4_0142 and PAS_chr1-4_0039 | -
Alternative oxidase | 2 H+_H + Ubiquinol_C14H20O4(C5H8)n + 0.5 Oxygen_O2 => H2O_H2O + Ubiquinone_C14H18O4(C5H8)n | mitochondrion | - | PAS_chr3_0408 | -
Succinate reductase | FADH2_C27H35N9O15P2 + Ubiquinone_C14H18O4(C5H8)n => FAD_C27H33N9O15P2 + Ubiquinol_C14H20O4(C5H8)n | mitochondrion | - | PAS_chr3_1111 and PAS_chr2-2_0283 and PAS_chr4_0733 and PAS_chr1-4_0487 and PAS_chr3_0424 | -
Succinate reductase | Succinate_C4H6O4 + FAD_C27H33N9O15P2 <=> Fumarate_C4H4O4 + FADH2_C27H35N9O15P2 | mitochondrion | - | PAS_chr3_0225 | -

Genes: PAS_chr2-1_0850, PAS_chr1-1_0322, PAS_chr1-4_0313, PAS_chr3_1111, PAS_chr2-2_0283, PAS_chr4_0733, PAS_chr1-4_0487, PAS_chr3_0424, PAS_chr3_0225, PAS_chr2-1_0456, PAS_chr3_0808, PAS_chr4_0120, PAS_chr2-2_0366, PAS_chr2-2_0235, PAS_chr3_0585, PAS_chr3_0619, PAS_chr2-2_0462, PAS_chr2-1_0359, PAS_chr1-4_0575, PAS_chr1-4_0371, PAS_chr4_0535, PAS_chr4_0355, PAS_chr3_1188, PAS_chr4_0142, PAS_chr1-4_0039, PAS_chr3_0824, PAS_chr3_0615, PAS_chr2-1_0363, PAS_chr4_0422, PAS_chr2-2_0266, PAS_chr2-1_0115, PAS_chr2-1_0226, PAS_chr2-1_0344, PAS_chr2-2_0092, PAS_chr3_0428, PAS_chr3_0745, PAS_chr4_0449, PAS_chr4_0744, PAS_chr3_0342, PAS_chr1-3_0195, PAS_chr1-1_0002, PAS_chr1-1_0054, PAS_chr1-1_0079, PAS_chr1-1_0114, PAS_chr1-1_0117, PAS_chr1-1_0299, PAS_chr1-1_0428, PAS_chr1-4_0233, PAS_chr1-4_0519, PAS_chr2-1_0011, PAS_chr2-1_0807, PAS_chr2-1_0057, PAS_chr2-1_0813, PAS_chr2-1_0710, PAS_chr2-1_0756, PAS_chr3_0731, PAS_chr3_0881, PAS_chr3_0918, PAS_chr3_1006, PAS_chr3_1091, PAS_chr4_0736, PAS_chr4_0731, PAS_chr4_0226, PAS_chr4_0300, PAS_chr4_0387, PAS_chr4_0419, PAS_chr4_0732, PAS_chr3_0365, PAS_chr3_0402, PAS_chr1-4_0325, PAS_chr4_0662, PAS_chr1-1_0087, PAS_chr1-1_0187, PAS_chr1-4_0051, PAS_chr1-4_0118, PAS_FragB_0039, PAS_chr2-2_0287, PAS_chr2-2_0128, PAS_chr3_0219, PAS_chr3_0224, PAS_chr3_0496, PAS_chr3_0545, PAS_chr4_0109, PAS_chr4_0143, PAS_chr4_0241, PAS_chr4_0279, PAS_chr4_0405, PAS_chr4_0552, PAS_chr2-1_0140, PAS_chr3_0230, PAS_chr3_0368, PAS_FragD_0026, PAS_chr1-3_0070, PAS_chr1-1_0191, PAS_chr1-1_0484, PAS_chr1-4_0445, PAS_chr1-4_0465, PAS_chr2-1_0612, PAS_chr2-2_0165, PAS_chr3_0460, PAS_chr3_1236, PAS_chr4_0990, PAS_chr3_0704, PAS_chr1-1_0195, PAS_chr2-1_0687, PAS_c131_0021, PAS_chr3_1040, PAS_chr1-3_0066, PAS_chr2-2_0227, PAS_chr4_0255, PAS_chr4_0674, PAS_chr1-1_0309, PAS_chr2-1_0246, PAS_chr3_0408

Subsystem: Oxidative phosphorylation